74426.49 (emmamglass/PATHGENN): Carbon fixation in photosynthetic organisms
Organism: Collinsella aerofaciens
3 reactions and 7 genes.
The model file names no subsystems; reactions are grouped by the subsystem or pathway that their identifiers have in BiGG, VMH, KEGG or MetaCyc, so a group may be only a fragment of its pathway.
Gene identifiers with a prefix, such as caer:CSV91_04815, appear to be sequence matches in KEGG and can belong to other species.

- D-fructose-6-phosphate + Glyceraldehyde3-phosphate ⇌ D-Erythrose4-phosphate + D-Xylulose5-phosphate in the cytosol. Transketolase, Putative (EC 2.2.1.1), encoded by caer:CSV91_04815 or caer:CSV91_08195 or caer:CSV91_08190 or caer:CSV91_04820 or apv:Apar_0129.
- Glycerone-phosphate + D-Erythrose4-phosphate ⇌ Sedoheptulose 1,7-bisphosphate in the cytosol. Sedoheptulose 1,7-Bisphosphate D-Glyceraldehyde-3-Phosphate-Lyase (EC 4.1.2.-, 4.1.2.13), encoded by caer:CSV91_00720.
- 6-O-phosphonato-beta-D-fructofuranose + Phosphate → H2O + Acetylphosphate + D-Erythrose4-phosphate in the cytosol. D-fructose-6-phosphate D-erythrose-4-phosphate-lyase (adding phosphate, acetyl-phosphate-forming) (EC 4.1.2.22), encoded by caer:CSV91_06765.

Genes: caer:CSV91_04815, caer:CSV91_08195, caer:CSV91_08190, caer:CSV91_04820, apv:Apar_0129, caer:CSV91_06765, caer:CSV91_00720